output_pathwaytools_sf301 (PaulineGHG/aucomana): L-cysteine degradation II
Organism: an organism or community that the file does not name
3 reactions and 1 gene.

- L-cysteine => hydrogen sulfide + 2-aminoprop-2-enoate in the cytosol. cystathionine beta-lyase; maltose regulon modulator, encoded by SF1647.
- 2-aminoprop-2-enoate => 2-iminopropanoate in the cytosol. RXN-15124, no gene assigned.
- 2-iminopropanoate + H2O => pyruvate + ammonium in the cytosol. RXN-15127, no gene assigned.